One subsystem of The Consensus Genome-Scale Metabolic Model of Yeast (hongzhonglu/digital_cell_course), a genome-scale metabolic model of Saccharomyces cerevisiae S288C: 6 reactions and 2 genes.

reaction | equation | compartment | EC | gene rule | PMID
catalase | 2 hydrogen peroxide -> 2 H2O + oxygen | cytoplasm | 1.11.1.6 | CTT1 | 3536508
formate dehydrogenase | formate + NAD -> carbon dioxide + NADH | cytoplasm | 1.2.1.2 | FDH1 | -
2-phosphoglycolate phosphohydrolase | H2O + 2-phosphoglycolate -> phosphate + glycolate | cytoplasm | 3.1.3.18 | - | -
3-oxalomalate glyoxylate-lyase (oxaloacetate-forming) | 3-oxalomalate(3-) <-> glyoxylate + oxaloacetate | cytoplasm | 4.1.3.13 | - | -
seed:rxn00681 | coenzyme A + H+ + 2-hydroxyglutarate <-> glyoxylate + H2O + propionyl-CoA | cytoplasm | - | - | -
malate/beta-methylmalate synthase | glyoxylate + H2O + propionyl-CoA -> coenzyme A + H+ + (2R,3S)-3-methylmalate | cytoplasm | 2.3.3.- | - | -

Subsystem: Glyoxylate and dicarboxylate metabolism